# Sulfur cycle - Spiroplasma cantharicola
KEGG pathway scj01320
Organism: Spiroplasma cantharicola (Prokaryotes > Bacteria > Mycoplasmatota > Spiroplasma)
The steps and any description are KEGG's general ones. This genome's genes are matched to them by orthology.
Class: Pathway map

Reactions
* Links Hydrogen sulfide and Sulfur. Hydrogen sulfide + NAD+ <=> Sulfur + NADH + H+ (R10419, EC 1.8.1.18). Catalysed by CoA-dependent NAD(P)H sulfur oxidoreductase: nox (SCANT_v1c02780).
* Links Hydrogen sulfide and Sulfur. Hydrogen sulfide + NADP+ <=> Sulfur + NADPH + H+ (R10438, EC 1.8.1.18). Catalysed by CoA-dependent NAD(P)H sulfur oxidoreductase: nox.

Modules complete in this genome
* Sulfur reduction, sulfur => sulfide (M00986)
